Pathway: Microbial metabolism in diverse environments - Methanosarcina acetivorans (part 1 of 2)
KEGG pathway mac01120
Organism: Methanosarcina acetivorans (Prokaryotes > Archaea > Methanobacteriota > Methanosarcina)
Derived from the reference map by orthology, which does not show that the pathway is active here.
Class: Pathway map

2-Oxocarboxylic acid chain extension, 2-oxoglutarate => 2-oxoadipate => 2-oxopimelate => 2-oxosuberate (module M00608, complete in this genome)
(1) 2-Oxoglutarate + Acetyl-CoA <=> (R)-2-Hydroxybutane-1,2,4-tricarboxylate. Acetyl-CoA + H2O + 2-Oxoglutarate <=> (R)-2-Hydroxybutane-1,2,4-tricarboxylate + CoA (R00271, EC 2.3.3.14). Catalysed by methanogen homocitrate synthase: leuA (MA_3342).
(2) (R)-2-Hydroxybutane-1,2,4-tricarboxylate <=> (Z)-But-1-ene-1,2,4-tricarboxylate. (R)-2-Hydroxybutane-1,2,4-tricarboxylate <=> (Z)-But-1-ene-1,2,4-tricarboxylate + H2O (R03444, EC 4.2.1.114). Catalysed by methanogen homoaconitase large subunit: leuC (MA_3085); methanogen homoaconitase small subunit: leuC (MA_1223), leuD (MA_3751).
(3) (Z)-But-1-ene-1,2,4-tricarboxylate <=> Homoisocitrate. Homoisocitrate <=> (Z)-But-1-ene-1,2,4-tricarboxylate + H2O (R04371, EC 4.2.1.114). Catalysed by methanogen homoaconitase large subunit: leuC; methanogen homoaconitase small subunit: leuC, leuD.
- Alternative to steps 2-3: (R)-2-Hydroxybutane-1,2,4-tricarboxylate <=> Homoisocitrate (R09720, EC 4.2.1.114). Catalysed by methanogen homoaconitase large subunit: leuC; methanogen homoaconitase small subunit: leuC, leuD.
(4) Homoisocitrate <=> 2-Oxoadipate. Homoisocitrate + NAD+ <=> 2-Oxoadipate + CO2 + NADH + H+ (R01934, EC 1.1.1.87). Catalysed by methanogen homoisocitrate dehydrogenase: leuB (MA_3748).
(5) 2-Oxoadipate + Acetyl-CoA <=> (R)-(Homo)2-citrate. 2-Oxoadipate + Acetyl-CoA + H2O <=> (R)-(Homo)2-citrate + CoA (R08331, EC 2.3.3.-). Catalysed by methanogen homocitrate synthase: leuA.
(6) (R)-(Homo)2-citrate <=> cis-(Homo)2-aconitate. (R)-(Homo)2-citrate <=> cis-(Homo)2-aconitate + H2O (R10392, EC 4.2.1.114). Catalysed by methanogen homoaconitase large subunit: leuC; methanogen homoaconitase small subunit: leuC, leuD.
(7) cis-(Homo)2-aconitate <=> (-)-threo-Iso(homo)2-citrate. cis-(Homo)2-aconitate + H2O <=> (-)-threo-Iso(homo)2-citrate (R10393, EC 4.2.1.114). Catalysed by methanogen homoaconitase large subunit: leuC; methanogen homoaconitase small subunit: leuC, leuD.
- Alternative to steps 6-7: (R)-(Homo)2-citrate <=> (-)-threo-Iso(homo)2-citrate (R10391, EC 4.2.1.114). Catalysed by methanogen homoaconitase large subunit: leuC; methanogen homoaconitase small subunit: leuC, leuD.
(8) (-)-threo-Iso(homo)2-citrate <=> 2-Oxopimelate. (-)-threo-Iso(homo)2-citrate + NAD+ <=> 2-Oxopimelate + CO2 + NADH + H+ (R08214, EC 1.1.1.-). Catalysed by methanogen homoisocitrate dehydrogenase: leuB.
(9) 2-Oxopimelate + Acetyl-CoA <=> (R)-(Homo)3-citrate. 2-Oxopimelate + Acetyl-CoA + H2O <=> (R)-(Homo)3-citrate + CoA (R08332, EC 2.3.3.-). Catalysed by methanogen homocitrate synthase: leuA.
(10) (R)-(Homo)3-citrate <=> cis-(Homo)3-aconitate. (R)-(Homo)3-citrate <=> cis-(Homo)3-aconitate + H2O (R10395, EC 4.2.1.114). Catalysed by methanogen homoaconitase large subunit: leuC; methanogen homoaconitase small subunit: leuC, leuD.
(11) cis-(Homo)3-aconitate <=> (-)-threo-Iso(homo)3-citrate. cis-(Homo)3-aconitate + H2O <=> (-)-threo-Iso(homo)3-citrate (R10396, EC 4.2.1.114). Catalysed by methanogen homoaconitase large subunit: leuC; methanogen homoaconitase small subunit: leuC, leuD.
- Alternative to steps 10-11: (R)-(Homo)3-citrate <=> (-)-threo-Iso(homo)3-citrate (R10394, EC 4.2.1.114). Catalysed by methanogen homoaconitase large subunit: leuC; methanogen homoaconitase small subunit: leuC, leuD.
(12) (-)-threo-Iso(homo)3-citrate <=> 2-Oxosuberate. (-)-threo-Iso(homo)3-citrate + NAD+ <=> 2-Oxosuberate + CO2 + NADH + H+ (R08215, EC 1.1.1.-). Catalysed by methanogen homoisocitrate dehydrogenase: leuB.

Methanogenesis, CO2 => methane (module M00567, complete in this genome)
(1) CO2 <=> Formylmethanofuran. Formylmethanofuran + 2 Oxidized ferredoxin + H2O <=> Methanofuran + 2 Reduced ferredoxin + CO2 + 2 H+ (R03015, EC 1.2.7.12). Catalysed by formylmethanofuran dehydrogenase subunit A: fmdA (MA_0306), fwdA (MA_0833), fmdA (MA_4175); formylmethanofuran dehydrogenase subunit B: fmdB (MA_0309), fwdB (MA_0834), fmdB (MA_1241), fwdB (MA_2878), fmdB (MA_4178); formylmethanofuran dehydrogenase subunit C: fmdC (MA_0307), fwdC (MA_0832), fmdC (MA_4176); formylmethanofuran dehydrogenase subunit D: fmdD (MA_0308), fwuD (MA_0835), fwdD (MA_2879), fmdD (MA_4177); 4Fe-4S ferredoxin: fmdF (MA_0305), MA_2867, fmdF (MA_4174); 4Fe-4S ferredoxin: fwdG (MA_0671), fwdG (MA_2877); formylmethanofuran dehydrogenase subunit E: fmdE (MA_0304), fwdE (MA_0381), fwdE (MA_4602).
(2) Formylmethanofuran <=> 5-Formyl-5,6,7,8-tetrahydromethanopterin. Formylmethanofuran + 5,6,7,8-Tetrahydromethanopterin <=> Methanofuran + 5-Formyl-5,6,7,8-tetrahydromethanopterin (R03390, EC 2.3.1.101). Catalysed by formylmethanofuran--tetrahydromethanopterin N-formyltransferase: ftr (MA_0010).
(3) 5-Formyl-5,6,7,8-tetrahydromethanopterin <=> 5,10-Methenyltetrahydromethanopterin. 5,10-Methenyltetrahydromethanopterin + H2O <=> 5-Formyl-5,6,7,8-tetrahydromethanopterin + H+ (R03464, EC 3.5.4.27). Catalysed by methenyltetrahydromethanopterin cyclohydrolase: mch (MA_1710).
(4) 5,10-Methenyltetrahydromethanopterin <=> 5,10-Methylenetetrahydromethanopterin. 5,10-Methylenetetrahydromethanopterin + Coenzyme F420 + H+ <=> 5,10-Methenyltetrahydromethanopterin + Reduced coenzyme F420 (R04456, EC 1.5.98.1). Catalysed by methylenetetrahydromethanopterin dehydrogenase: mtd (MA_4430).
(5) 5,10-Methylenetetrahydromethanopterin <=> 5-Methyl-5,6,7,8-tetrahydromethanopterin. 5,10-Methylenetetrahydromethanopterin + Reduced coenzyme F420 <=> 5-Methyl-5,6,7,8-tetrahydromethanopterin + Coenzyme F420 (R04464, EC 1.5.98.2). Catalysed by 5,10-methylenetetrahydromethanopterin reductase: mer (MA_3733).
(6) 5-Methyl-5,6,7,8-tetrahydromethanopterin + Coenzyme M => 2-(Methylthio)ethanesulfonate. 5-Methyl-5,6,7,8-tetrahydromethanopterin + Coenzyme M + 2 Sodium cation(side 1) <=> 5,6,7,8-Tetrahydromethanopterin + 2-(Methylthio)ethanesulfonate + 2 Sodium cation(side 2) (R04347, EC 7.2.1.4). Catalysed by tetrahydromethanopterin S-methyltransferase subunit A: mtrA (MA_0272), mtxA (MA_1805); tetrahydromethanopterin S-methyltransferase subunit B: mtrB (MA_0273); tetrahydromethanopterin S-methyltransferase subunit C: mtrC (MA_0274); tetrahydromethanopterin S-methyltransferase subunit D: mtrD (MA_0275); tetrahydromethanopterin S-methyltransferase subunit E: mtrE (MA_0276); tetrahydromethanopterin S-methyltransferase subunit F: mtrF (MA_0271); tetrahydromethanopterin S-methyltransferase subunit G: mtrG (MA_0270); tetrahydromethanopterin S-methyltransferase subunit H: mtrH (MA_0269), mtxH (MA_1804).
(7) 2-(Methylthio)ethanesulfonate + Coenzyme B <=> Methane + Coenzyme M 7-mercaptoheptanoylthreonine-phosphate heterodisulfide. Coenzyme B + 2-(Methylthio)ethanesulfonate <=> Coenzyme M 7-mercaptoheptanoylthreonine-phosphate heterodisulfide + Methane (R04541, EC 2.8.4.1). Catalysed by methyl-coenzyme M reductase alpha subunit: MA_4546; methyl-coenzyme M reductase beta subunit: MA_4550; methyl-coenzyme M reductase gamma subunit: MA_4547.
(8) Coenzyme M 7-mercaptoheptanoylthreonine-phosphate heterodisulfide <=> Coenzyme B + Coenzyme M. Coenzyme B + Coenzyme M + 2 Oxidized ferredoxin <=> Coenzyme M 7-mercaptoheptanoylthreonine-phosphate heterodisulfide + 2 Reduced ferredoxin + 2 H+ (R11931, EC 1.8.7.3). Catalysed by heterodisulfide reductase subunit A2: hdrA (MA_2868); heterodisulfide reductase subunit B2: hdrB (MA_4237); heterodisulfide reductase subunit C2: hdrC (MA_4236); heterodisulfide reductase subunit A1: hdrA (MA_3128); heterodisulfide reductase subunit B1: hdrB (MA_3126); heterodisulfide reductase subunit C1: hdrC (MA_3127). Alternatively: Coenzyme M 7-mercaptoheptanoylthreonine-phosphate heterodisulfide + Dihydromethanophenazine <=> Coenzyme B + Coenzyme M + Methanophenazine (R04540, EC 1.8.98.1). Catalysed by heterodisulfide reductase subunit D: hdrD (MA_0688); heterodisulfide reductase subunit E: hdrE (MA_0687). Alternatively: Coenzyme B + Coenzyme M + 2 Coenzyme F420 + 2 Reduced ferredoxin + 2 H+ <=> Coenzyme M 7-mercaptoheptanoylthreonine-phosphate heterodisulfide + 2 Reduced coenzyme F420 + 2 Oxidized ferredoxin (R11928, EC 1.8.98.4). Catalysed by heterodisulfide reductase subunit A2: hdrA; heterodisulfide reductase subunit B2: hdrB; heterodisulfide reductase subunit C2: hdrC. Alternatively: Coenzyme B + Coenzyme M + 2 Reduced ferredoxin + 2 H+ <=> Coenzyme M 7-mercaptoheptanoylthreonine-phosphate heterodisulfide + 2 Oxidized ferredoxin + 2 Hydrogen (R11943, EC 1.8.98.5). Catalysed by heterodisulfide reductase subunit A2: hdrA; heterodisulfide reductase subunit B2: hdrB; heterodisulfide reductase subunit C2: hdrC. Alternatively: Coenzyme B + Coenzyme M + 2 Reduced ferredoxin + 2 CO2 + 2 H+ <=> Coenzyme M 7-mercaptoheptanoylthreonine-phosphate heterodisulfide + 2 Oxidized ferredoxin + 2 Formate (R11944, EC 1.8.98.6). Catalysed by heterodisulfide reductase subunit A2: hdrA; heterodisulfide reductase subunit B2: hdrB; heterodisulfide reductase subunit C2: hdrC.

Methanogenesis, acetate => methane (module M00357, complete in this genome)
(1) Acetate <=> Acetyl phosphate. ATP + Acetate <=> ADP + Acetyl phosphate (R00315, EC 2.7.2.1). Catalysed by acetate kinase: ack (MA_3606).
(2) Acetyl phosphate <=> Acetyl-CoA. Acetyl-CoA + Orthophosphate <=> CoA + Acetyl phosphate (R00230, EC 2.3.1.8). Catalysed by phosphate acetyltransferase: pta (MA_3607).
- Alternative to steps 1-2: Acetate <=> Acetyl-CoA. ATP + Acetate + CoA <=> AMP + Diphosphate + Acetyl-CoA (R00235, EC 6.2.1.1). Catalysed by acetyl-CoA synthetase: MA_2912.
(3) Acetyl-CoA <=> 5-Methyl-5,6,7,8-tetrahydromethanopterin. Acetyl-CoA + 5,6,7,8-Tetrahydromethanopterin <=> CoA + 5-Methyl-5,6,7,8-tetrahydromethanopterin + CO (R09096). Catalysed by acetyl-CoA decarbonylase/synthase, CODH/ACS complex subunit beta: cdhC (MA_1014), cdhC (MA_3862); acetyl-CoA decarbonylase/synthase, CODH/ACS complex subunit delta: cdhD (MA_1012), cdhD (MA_3864); acetyl-CoA decarbonylase/synthase, CODH/ACS complex subunit gamma: cdhE (MA_1011), cdhE (MA_3865).
(4) 5-Methyl-5,6,7,8-tetrahydromethanopterin + Coenzyme M => 2-(Methylthio)ethanesulfonate. Reaction R04347 (mtrA, mtxA, mtrB, mtrC, mtrD, mtrE, mtrF, mtrG, mtrH, mtxH), as in step 6 of module M00567.
(5) 2-(Methylthio)ethanesulfonate + Coenzyme B <=> Methane + Coenzyme M 7-mercaptoheptanoylthreonine-phosphate heterodisulfide. Reaction R04541 (MA_4546, MA_4550, MA_4547), as in step 7 of module M00567.
(6) Coenzyme M 7-mercaptoheptanoylthreonine-phosphate heterodisulfide <=> Coenzyme B + Coenzyme M. Reaction R11931 (hdrA, hdrB, hdrC), as in step 8 of module M00567. Alternatively: Reaction R04540 (hdrD, hdrE), as in step 8 of module M00567. Alternatively: Reaction R11928 (hdrA, hdrB, hdrC), as in step 8 of module M00567. Alternatively: Reaction R11943 (hdrA, hdrB, hdrC), as in step 8 of module M00567. Alternatively: Reaction R11944 (hdrA, hdrB, hdrC), as in step 8 of module M00567.

Methanogenesis, methylamine/dimethylamine/trimethylamine => methane (module M00563, complete in this genome)
(1) Methylamine <=> 2-(Methylthio)ethanesulfonate. Methylamine + Coenzyme M <=> Ammonia + 2-(Methylthio)ethanesulfonate (R09998, EC 2.1.1.247, 2.1.1.248). Catalysed by [methyl-Co(III) methylamine-specific corrinoid protein]:coenzyme M methyltransferase: mtbA (MA_0146); methylamine---corrinoid protein Co-methyltransferase: mtmB1 (MA_0144), mtmB2 (MA_2972); monomethylamine corrinoid protein: mtmC1 (MA_0145), mtmC (MA_2971).
(2) New starting compound: Dimethylamine <=> 2-(Methylthio)ethanesulfonate. Dimethylamine + Coenzyme M <=> 2-(Methylthio)ethanesulfonate + Methylamine (R09999, EC 2.1.1.247, 2.1.1.249). Catalysed by [methyl-Co(III) methylamine-specific corrinoid protein]:coenzyme M methyltransferase: mtbA; dimethylamine---corrinoid protein Co-methyltransferase: mtbB (MA_0532), mtbB (MA_0933), mtbB (MA_2425); dimethylamine corrinoid protein: mtbC (MA_0527), mtbC (MA_0934), mtbC (MA_2424).
(3) New starting compound: Trimethylamine <=> 2-(Methylthio)ethanesulfonate. Trimethylamine + Coenzyme M <=> 2-(Methylthio)ethanesulfonate + Dimethylamine (R09124, EC 2.1.1.247, 2.1.1.250). Catalysed by [methyl-Co(III) methylamine-specific corrinoid protein]:coenzyme M methyltransferase: mtbA; trimethylamine---corrinoid protein Co-methyltransferase: mttB (MA_0528), mttB (MA_0932); trimethylamine corrinoid protein: mttC (MA_0529), mttC (MA_0931), MA_4164, MA_4364.
(4) 2-(Methylthio)ethanesulfonate + Coenzyme B <=> Methane + Coenzyme M 7-mercaptoheptanoylthreonine-phosphate heterodisulfide. Reaction R04541 (MA_4546, MA_4550, MA_4547), as in step 7 of module M00567.
(5) Coenzyme M 7-mercaptoheptanoylthreonine-phosphate heterodisulfide <=> Coenzyme B. Reaction R11931 (hdrA, hdrB, hdrC), as in step 8 of module M00567. Alternatively: Reaction R04540 (hdrD, hdrE), as in step 8 of module M00567. Alternatively: Reaction R11928 (hdrA, hdrB, hdrC), as in step 8 of module M00567. Alternatively: Reaction R11943 (hdrA, hdrB, hdrC), as in step 8 of module M00567. Alternatively: Reaction R11944 (hdrA, hdrB, hdrC), as in step 8 of module M00567.

F420 biosynthesis, archaea (module M00378, complete in this genome)
(1) 5-Amino-6-(1-D-ribitylamino)uracil <=> 5-Amino-5-(4-hydroxybenzyl)-6-(D-ribitylimino)-5,6-dihydrouracil. 5-Amino-6-(1-D-ribitylamino)uracil + L-Tyrosine + S-Adenosyl-L-methionine <=> 5-Amino-5-(4-hydroxybenzyl)-6-(D-ribitylimino)-5,6-dihydrouracil + Iminoglycine + L-Methionine + 5'-Deoxyadenosine (R12161, EC 2.5.1.147). Catalysed by 5-amino-6-(D-ribitylamino)uracil---L-tyrosine 4-hydroxyphenyl transferase: MA_1489, MA_1490.
(2) 5-Amino-5-(4-hydroxybenzyl)-6-(D-ribitylimino)-5,6-dihydrouracil <=> 7,8-Didemethyl-8-hydroxy-5-deazariboflavin. 5-Amino-5-(4-hydroxybenzyl)-6-(D-ribitylimino)-5,6-dihydrouracil + S-Adenosyl-L-methionine <=> 7,8-Didemethyl-8-hydroxy-5-deazariboflavin + Ammonia + L-Methionine + 5'-Deoxyadenosine (R12162, EC 4.3.1.32). Catalysed by 7,8-didemethyl-8-hydroxy-5-deazariboflavin synthase: bioB (MA_1491).
(3) New starting compound: (2S)-2-Phospholactate <=> (2S)-Lactyl-2-diphospho-5'-guanosine. (2S)-2-Phospholactate + GTP <=> (2S)-Lactyl-2-diphospho-5'-guanosine + Diphosphate (R09397, EC 2.7.7.68). Catalysed by 2-phospho-L-lactate/phosphoenolpyruvate guanylyltransferase: MA_1488.
(4) (2S)-Lactyl-2-diphospho-5'-guanosine + 7,8-Didemethyl-8-hydroxy-5-deazariboflavin <=> Coenzyme F420-0. 7,8-Didemethyl-8-hydroxy-5-deazariboflavin + (2S)-Lactyl-2-diphospho-5'-guanosine <=> Coenzyme F420-0 + GMP (R09398, EC 2.7.8.28). Catalysed by LPPG:FO 2-phospho-L-lactate transferase: MA_0714.
(5) Coenzyme F420-0 <=> Coenzyme F420-1. Coenzyme F420-0 + GTP + L-Glutamate <=> Coenzyme F420-1 + GDP + Orthophosphate (R09399, EC 6.3.2.31). Catalysed by coenzyme F420-0:L-glutamate ligase / coenzyme F420-1:gamma-L-glutamate ligase: MA_0135.
(6) Coenzyme F420-1 <=> Coenzyme F420. Coenzyme F420-1 + GTP + L-Glutamate <=> Coenzyme F420 + GDP + Orthophosphate (R09400, EC 6.3.2.34). Catalysed by coenzyme F420-0:L-glutamate ligase / coenzyme F420-1:gamma-L-glutamate ligase: MA_0135.

Coenzyme F430 biosynthesis, sirohydrochlorin => coenzyme F430 (module M00836, complete in this genome)
(1) Sirohydrochlorin <=> Nickel-sirohydrochlorin. Sirohydrochlorin + Nickel(2+) <=> Nickel-sirohydrochlorin + 2 H+ (R11626, EC 4.99.1.11). Catalysed by sirohydrochlorin cobalto/nickelchelatase: cbiX (MA_3631).
(2) Nickel-sirohydrochlorin <=> Nickel-sirohydrochlorin a,c-diamide. Nickel-sirohydrochlorin + 2 ATP + 2 L-Glutamine + 2 H2O <=> Nickel-sirohydrochlorin a,c-diamide + 2 ADP + 2 L-Glutamate + 2 Orthophosphate (R11627, EC 6.3.5.12). Catalysed by Ni-sirohydrochlorin a,c-diamide synthase: cbiA2 (MA_3626).
(3) Nickel-sirohydrochlorin a,c-diamide <=> 15,17(3)-Seco-F430-17(3)-acid. ATP + Nickel-sirohydrochlorin a,c-diamide + 3 Reduced acceptor + H2O <=> ADP + Orthophosphate + 15,17(3)-Seco-F430-17(3)-acid + 3 Acceptor (R11628, EC 6.3.3.7). Catalysed by Ni-sirohydrochlorin a,c-diamide reductive cyclase subunit CfbC: nifH (MA_3627); Ni-sirohydrochlorin a,c-diamide reductive cyclase subunit CfbD: MA_3628.
(4) 15,17(3)-Seco-F430-17(3)-acid <=> Coenzyme F430. 15,17(3)-Seco-F430-17(3)-acid + ATP <=> Coenzyme F430 + ADP + Orthophosphate (R11629, EC 6.4.1.9). Catalysed by coenzyme F430 synthetase: murD (MA_3630).

Acetyl-CoA pathway, CO2 => acetyl-CoA (module M00422, complete in this genome)
(1) CO2 <=> CO. CO + H2O + 2 Oxidized ferredoxin <=> CO2 + 2 Reduced ferredoxin + 2 H+ (R07157, EC 1.2.7.4). Catalysed by anaerobic carbon-monoxide dehydrogenase, CODH/ACS complex subunit alpha: cdhA (MA_1016), cdhA (MA_3860), cdhA (MA_4399); anaerobic carbon-monoxide dehydrogenase, CODH/ACS complex subunit epsilon: cdhB (MA_1015), cdhB (MA_3861); anaerobic carbon-monoxide dehydrogenase iron sulfur subunit: cooF (MA_3283); anaerobic carbon-monoxide dehydrogenase catalytic subunit: cooS (MA_1309), cooS (MA_3282).
(2) CO <=> Acetyl-CoA. Reaction R09096 (cdhC, cdhD, cdhE), as in step 3 of module M00357. Alternatively: Acetyl-CoA + Tetrahydrosarcinapterin <=> CoA + 5-Methyl-H4SPT + CO (R10219). Catalysed by acetyl-CoA decarbonylase/synthase, CODH/ACS complex subunit beta: cdhC; acetyl-CoA decarbonylase/synthase, CODH/ACS complex subunit delta: cdhD; acetyl-CoA decarbonylase/synthase, CODH/ACS complex subunit gamma: cdhE.

Pentose phosphate pathway, archaea, fructose-6P => ribose-5P (module M00580, complete in this genome)
(1) D-Fructose 6-phosphate <=> D-arabino-Hex-3-ulose 6-phosphate. D-arabino-Hex-3-ulose 6-phosphate <=> D-Fructose 6-phosphate (R05339, EC 5.3.1.27). Catalysed by 6-phospho-3-hexuloisomerase: MA_1384; 3-hexulose-6-phosphate synthase / 6-phospho-3-hexuloisomerase: MA_4504.
(2) D-arabino-Hex-3-ulose 6-phosphate <=> D-Ribulose 5-phosphate. D-Ribulose 5-phosphate + Formaldehyde <=> D-arabino-Hex-3-ulose 6-phosphate (R05338, EC 4.1.2.43). Catalysed by bifunctional enzyme Fae/Hps: MA_4608; 3-hexulose-6-phosphate synthase / 6-phospho-3-hexuloisomerase: MA_4504.
(3) D-Ribulose 5-phosphate <=> D-Ribose 5-phosphate. D-Ribose 5-phosphate <=> D-Ribulose 5-phosphate (R01056, EC 5.3.1.6). Catalysed by ribose 5-phosphate isomerase A: rpiA (MA_1683).

CAM (Crassulacean acid metabolism), dark (module M00168, complete in this genome)
(1) Phosphoenolpyruvate + CO2 <=> Oxaloacetate. Orthophosphate + Oxaloacetate <=> H2O + Phosphoenolpyruvate + CO2 (R00345, EC 4.1.1.31). Catalysed by phosphoenolpyruvate carboxylase: MA_2690.
(2) Oxaloacetate <=> (S)-Malate. (S)-Malate + NAD+ <=> Oxaloacetate + NADH + H+ (R00342, EC 1.1.1.37). Catalysed by malate dehydrogenase: MA_0819.

Reductive citrate cycle (Arnon-Buchanan cycle) (module M00173, partly present)
(1) Acetyl-CoA <=> Pyruvate. 2 Reduced ferredoxin + Acetyl-CoA + CO2 + 2 H+ <=> 2 Oxidized ferredoxin + Pyruvate + CoA (R01196, EC 1.2.7.1, 1.2.7.11). Catalysed by pyruvate ferredoxin oxidoreductase alpha subunit: porA (MA_0032); pyruvate ferredoxin oxidoreductase beta subunit: porB (MA_0031), porB (MA_2407); pyruvate ferredoxin oxidoreductase delta subunit: porD (MA_0033); pyruvate ferredoxin oxidoreductase gamma subunit: porG (MA_0034); 2-oxoglutarate/2-oxoacid ferredoxin oxidoreductase subunit alpha: MA_3075; 2-oxoglutarate/2-oxoacid ferredoxin oxidoreductase subunit beta: MA_3076.
(2) Pyruvate <=> Phosphoenolpyruvate. ATP + Pyruvate + H2O <=> AMP + Phosphoenolpyruvate + Orthophosphate (R00199, EC 2.7.9.2). Catalysed by pyruvate, water dikinase: ppsA (MA_2667), ppsA (MA_3408). Alternatively: ATP + Pyruvate + Orthophosphate <=> AMP + Phosphoenolpyruvate + Diphosphate (R00206, EC 2.7.9.1). Catalysed by pyruvate, orthophosphate dikinase: ppdK (MA_0608).
(3) Phosphoenolpyruvate <=> Oxaloacetate. Reaction R00345 (MA_2690), as in step 1 of module M00168.
- Alternative to steps 2-3: Pyruvate <=> Oxaloacetate. ATP + Pyruvate + HCO3- <=> ADP + Orthophosphate + Oxaloacetate (R00344, EC 6.4.1.1). Catalysed by pyruvate carboxylase subunit A: pycA (MA_0675); pyruvate carboxylase subunit B: pycB (MA_0674).
(4) Oxaloacetate <=> (S)-Malate. Reaction R00342 (MA_0819), as in step 2 of module M00168.
(5) (S)-Malate <=> Fumarate. (S)-Malate <=> Fumarate + H2O (R01082, EC 4.2.1.2). Catalysed by fumarate hydratase subunit alpha: fumA (MA_2497); fumarate hydratase subunit beta: fumB (MA_2498); fumarate hydratase, class II: MA_1001.
(6) Fumarate <=> Succinate. Reaction R02164 or R00402. No gene is listed for this step.
(7) Succinate <=> Succinyl-CoA. Reaction R00405. No gene is listed for this step.
(8) Succinyl-CoA <=> 2-Oxoglutarate. 2 Reduced ferredoxin + Succinyl-CoA + CO2 + 2 H+ <=> 2 Oxidized ferredoxin + 2-Oxoglutarate + CoA (R01197, EC 1.2.7.11, 1.2.7.3). Catalysed by 2-oxoglutarate/2-oxoacid ferredoxin oxidoreductase subunit alpha: MA_3075; 2-oxoglutarate/2-oxoacid ferredoxin oxidoreductase subunit beta: MA_3076.
(9) 2-Oxoglutarate <=> Isocitrate. Reaction R00267. No gene is listed for this step.
(10) Isocitrate <=> cis-Aconitate. Isocitrate <=> cis-Aconitate + H2O (R01900, EC 4.2.1.3). Catalysed by aconitate hydratase: MA_0250.
(11) cis-Aconitate <=> Citrate. Citrate <=> cis-Aconitate + H2O (R01325, EC 4.2.1.3). Catalysed by aconitate hydratase: MA_0250.
(12) Citrate <=> (3S)-Citryl-CoA. Reaction R01322. No gene is listed for this step.
(13) (3S)-Citryl-CoA <=> Oxaloacetate + Acetyl-CoA. Reaction R00354. No gene is listed for this step.

Reductive pentose phosphate cycle (Calvin cycle) (module M00165, partly present)
(1) CO2 + D-Ribulose 1,5-bisphosphate <=> 3-Phospho-D-glycerate. D-Ribulose 1,5-bisphosphate + CO2 + H2O <=> 2 3-Phospho-D-glycerate (R00024, EC 4.1.1.39). Catalysed by ribulose-bisphosphate carboxylase large chain: rbcL (MA_4555).
(2) 3-Phospho-D-glycerate <=> 3-Phospho-D-glyceroyl phosphate. ATP + 3-Phospho-D-glycerate <=> ADP + 3-Phospho-D-glyceroyl phosphate (R01512, EC 2.7.2.3). Catalysed by phosphoglycerate kinase: pgk (MA_2669), pgk (MA_3592).
(3) 3-Phospho-D-glyceroyl phosphate <=> D-Glyceraldehyde 3-phosphate. D-Glyceraldehyde 3-phosphate + Orthophosphate + NAD+ <=> 3-Phospho-D-glyceroyl phosphate + NADH + H+ (R01061, EC 1.2.1.59). Catalysed by glyceraldehyde-3-phosphate dehydrogenase (NAD(P)+) (phosphorylating): gap (MA_1018), gap (MA_3345). Alternatively: D-Glyceraldehyde 3-phosphate + Orthophosphate + NADP+ <=> 3-Phospho-D-glyceroyl phosphate + NADPH + H+ (R01063, EC 1.2.1.59). Catalysed by glyceraldehyde-3-phosphate dehydrogenase (NAD(P)+) (phosphorylating): gap.
(4) D-Glyceraldehyde 3-phosphate <=> Glycerone phosphate (R01015, EC 5.3.1.1). Catalysed by triosephosphate isomerase (TIM): tpi (MA_4607).
(5) D-Glyceraldehyde 3-phosphate + Glycerone phosphate <=> D-Fructose 1,6-bisphosphate. D-Fructose 1,6-bisphosphate <=> Glycerone phosphate + D-Glyceraldehyde 3-phosphate (R01068, EC 4.1.2.13). Catalysed by fructose-bisphosphate aldolase / 6-deoxy-5-ketofructose 1-phosphate synthase: MA_2666, MA_3889; fructose-bisphosphate aldolase / 2-amino-3,7-dideoxy-D-threo-hept-6-ulosonate synthase: MA_0439, deoC (MA_4591).
(6) D-Fructose 1,6-bisphosphate <=> D-Fructose 6-phosphate. D-Fructose 1,6-bisphosphate + H2O <=> D-Fructose 6-phosphate + Orthophosphate (R00762, EC 3.1.3.11). Catalysed by fructose-1,6-bisphosphatase II: fbp (MA_1152).
(7) D-Fructose 6-phosphate + D-Glyceraldehyde 3-phosphate <=> D-Erythrose 4-phosphate + D-Xylulose 5-phosphate. Reaction R01067. No gene is listed for this step.
(8) D-Erythrose 4-phosphate + Glycerone phosphate <=> Sedoheptulose 1,7-bisphosphate. Reaction R01829. No gene is listed for this step.
(9) From the product of step 7: D-Erythrose 4-phosphate + D-Fructose 6-phosphate <=> Sedoheptulose 7-phosphate + D-Glyceraldehyde 3-phosphate. Reaction R08575. No gene is listed for this step.
(10) From the product of step 8: Sedoheptulose 1,7-bisphosphate <=> Sedoheptulose 7-phosphate. Reaction R01845. No gene is listed for this step.
(11) Sedoheptulose 7-phosphate + D-Glyceraldehyde 3-phosphate <=> D-Ribose 5-phosphate + D-Xylulose 5-phosphate. Reaction R01641. No gene is listed for this step.
(12) D-Ribose 5-phosphate <=> D-Ribulose 5-phosphate. Reaction R01056 (rpiA), as in step 3 of module M00580.
(13) From the product of step 11: D-Xylulose 5-phosphate <=> D-Ribulose 5-phosphate. Reaction R01529. No gene is listed for this step.
(14) D-Ribulose 5-phosphate <=> D-Ribulose 1,5-bisphosphate. Reaction R01523. No gene is listed for this step.

Further reactions
- Acetoacetyl-CoA <=> Acetyl-CoA. 2 Acetyl-CoA <=> CoA + Acetoacetyl-CoA (R00238, EC 2.3.1.9). Catalysed by acetyl-CoA C-acetyltransferase: MA_4042.
- Oxaloacetate + Acetyl-CoA <=> Citrate. Citrate + CoA <=> Acetyl-CoA + H2O + Oxaloacetate (R00351, EC 2.3.3.1, 2.3.3.3). Catalysed by citrate synthase: MA_0249; citrate (Re)-synthase: MA_4264.
- 2-Oxoglutarate <=> L-Glutamate. L-Glutamate + NADP+ + H2O <=> 2-Oxoglutarate + Ammonia + NADPH + H+ (R00248, EC 1.4.1.13, 1.4.1.3). Catalysed by glutamate dehydrogenase (NAD(P)+): gdhA (MA_3169); glutamate synthase (NADPH) small chain: gltD (MA_3787).
- 5-Oxopentanoate <=> Glutarate. 5-Oxopentanoate + NAD+ + H2O <=> Glutarate + NADH + H+ (R02401, EC 1.2.1.20). Catalysed by succinate-semialdehyde dehydrogenase / glutarate-semialdehyde dehydrogenase: MA_0705, MA_1355.
- Glycine <=> L-Serine. 5,10-Methylenetetrahydrofolate + Glycine + H2O <=> Tetrahydrofolate + L-Serine (R00945, EC 2.1.2.1). Catalysed by glycine hydroxymethyltransferase: glyA (MA_3520).
- 2-Phospho-D-glycerate <=> Phosphoenolpyruvate. 2-Phospho-D-glycerate <=> Phosphoenolpyruvate + H2O (R00658, EC 4.2.1.11). Catalysed by enolase 1/2/3: eno (MA_1672).
